Ribosome - Clostridium botulinum A ATCC 19397
KEGG pathway cba03010
Organism: Clostridium botulinum A ATCC 19397 (Prokaryotes > Bacteria > Clostridia > Clostridium)
Derived from the reference map by orthology, which does not show that the pathway is active here.
Class: Genetic Information Processing > Translation

Genes:
* rrsA (CLB_0008): 16S ribosomal RNA [K01977]
* rrsB (CLB_0055): 16S ribosomal RNA [K01977]
* rrsC (CLB_0062): 16S ribosomal RNA [K01977]
* rrsE (CLB_0070): 16S ribosomal RNA [K01977]
* rrsF (CLB_0077): 16S ribosomal RNA [K01977]
* rrsG (CLB_0440): 16S ribosomal RNA [K01977]
* rrsH (CLB_3582): 16S ribosomal RNA [K01977]
* rrsI (CLB_3590): 16S ribosomal RNA [K01977]
* rrlA (CLB_0011): 23S ribosomal RNA [K01980]
* rrlB (CLB_0058): 23S ribosomal RNA [K01980]
* rrlC (CLB_0065): 23S ribosomal RNA [K01980]
* rrlE (CLB_0073): 23S ribosomal RNA [K01980]
* rrlF (CLB_0080): 23S ribosomal RNA [K01980]
* rrlG (CLB_0445): 23S ribosomal RNA [K01980]
* rrlH (CLB_3578): 23S ribosomal RNA [K01980]
* rrlI (CLB_3587): 23S ribosomal RNA [K01980]
* rrfA (CLB_0012): 5S ribosomal RNA [K01985]
* rrfB (CLB_0059): 5S ribosomal RNA [K01985]
* rrfC (CLB_0066): 5S ribosomal RNA [K01985]
* rrfE (CLB_0074): 5S ribosomal RNA [K01985]
* rrfF (CLB_0081): 5S ribosomal RNA [K01985]
* rrfG (CLB_0446): 5S ribosomal RNA [K01985]
* rrfH (CLB_3577): 5S ribosomal RNA [K01985]
* rrfI (CLB_3586): 5S ribosomal RNA [K01985]
* rpsA (CLB_1190): ribosomal protein S1 [K02945]
* CLB_1742: 4-hydroxy-3-methylbut-2-enyl diphosphate reductase / ribosomal protein S1 homolog [K02945]
* rpsB (CLB_2299): 30S ribosomal protein S2 [K02967]
* rpsC (CLB_3531): 30S ribosomal protein S3 [K02982]
* rpsD (CLB_3462): 30S ribosomal protein S4 [K02986]
* rpsD (CLB_3509): 30S ribosomal protein S4 [K02986]
* rpsE (CLB_3520): 30S ribosomal protein S5 [K02988]
* rpsF (CLB_3721): 30S ribosomal protein S6 [K02990]
* rpsG (CLB_3541): 30S ribosomal protein S7 [K02992]
* rpsH (CLB_3523): 30S ribosomal protein S8 [K02994]
* rpsI (CLB_3501): 30S ribosomal protein S9 [K02996]
* rpsJ (CLB_3538): 30S ribosomal protein S10 [K02946]
* rpsK (CLB_3510): 30S ribosomal protein S11 [K02948]
* rpsL (CLB_3542): 30S ribosomal protein S12 [K02950]
* rpsM (CLB_3511): 30S ribosomal protein S13 [K02952]
* rpsN (CLB_3524): 30S ribosomal protein S14 [K02954]
* rpsO (CLB_2277): 30S ribosomal protein S15 [K02956]
* rpsP (CLB_2312): 30S ribosomal protein S16 [K02959]
* rpsQ (CLB_3528): 30S ribosomal protein S17 [K02961]
* rpsR (CLB_3719): 30S ribosomal protein S18 [K02963]
* rpsS (CLB_3533): 30S ribosomal protein S19 [K02965]
* rpsT (CLB_2931): 30S ribosomal protein S20 [K02968]
* rpsU (CLB_2917): 30S ribosomal protein S21 [K02970]
* rplA (CLB_3548): 50S ribosomal protein L1 [K02863]
* rplB (CLB_3534): 50S ribosomal protein L2 [K02886]
* rplC (CLB_3537): 50S ribosomal protein L3 [K02906]
* rplD (CLB_3536): 50S ribosomal protein L4 [K02926]
* rplE (CLB_3525): 50S ribosomal protein L5 [K02931]
* rplF (CLB_3522): 50S ribosomal protein L6 [K02933]
* CLB_3543: ribosomal protein L7Ae family protein [K07590]
* rplI (CLB_3715): 50S ribosomal protein L9 [K02939]
* rplJ (CLB_3547): 50S ribosomal protein L10 [K02864]
* rplK (CLB_3549): 50S ribosomal protein L11 [K02867]
* rplL (CLB_3546): 50S ribosomal protein L7/L12 [K02935]
* rplM (CLB_3502): 50S ribosomal protein L13 [K02871]
* rplN (CLB_3527): 50S ribosomal protein L14 [K02874]
* rplO (CLB_3518): 50S ribosomal protein L15 [K02876]
* rplP (CLB_3530): 50S ribosomal protein L16 [K02878]
* rplQ (CLB_3507): 50S ribosomal protein L17 [K02879]
* rplR (CLB_3521): 50S ribosomal protein L18 [K02881]
* rplS (CLB_2308): 50S ribosomal protein L19 [K02884]
* rplT (CLB_3165): 50S ribosomal protein L20 [K02887]
* rplU (CLB_3014): 50S ribosomal protein L21 [K02888]
* rplV (CLB_3532): 50S ribosomal protein L22 [K02890]
* rplW (CLB_3535): 50S ribosomal protein L23 [K02892]
* rplX (CLB_3526): 50S ribosomal protein L24 [K02895]
* rplY (CLB_3146): 50S ribosomal protein L25 [K02897]
* rplY (CLB_3254): 50S ribosomal protein L25 [K02897]
* rpmA (CLB_3012): 50S ribosomal protein L27 [K02899]
* rpmB (CLB_2371): 50S ribosomal protein L28 [K02902]
* rpmC (CLB_3529): 50S ribosomal protein L29 [K02904]
* rpmD (CLB_3519): 50S ribosomal protein L30 [K02907]
* rpmE (CLB_0171): 50S ribosomal protein L31 [K02909]
* rpmF (CLB_2322): 50S ribosomal protein L32 [K02911]
* rpmG (CLB_3552): 50S ribosomal protein L33 [K02913]
* rpmH (CLB_3741): 50S ribosomal protein L34 [K02914]
* rpmI (CLB_3166): 50S ribosomal protein L35 [K02916]
* rpmJ (CLB_3512): 50S ribosomal protein L36 [K02919]
